One subsystem of AGORA2 Escherichia coli DEC7B, a genome-scale metabolic model of Escherichia coli DEC7B, version 2.01: 584 reactions and 117 genes.

1. Demand for ATP, Cytosolic
   ATP + H2O -> ADP + H+ + phosphate  (cytosol)

2. DNA replication
   -> DNA replication  (cytosol)
   Genes: unknown gene and (WP_000072067.1 or ECDEC7B_RS05490) and (WP_000918827.1 or ECDEC7B_RS08600) and ECDEC7B_RS21130 and (WP_001342100.1 or ECDEC7B_RS17210) and ECDEC7B_RS04905 and ECDEC7B_RS22745 and (WP_001281242.1 or ECDEC7B_RS12450) and ECDEC7B_RS08815 and unknown gene and ECDEC7B_RS04285 and unknown gene and ECDEC7B_RS20415 and (ECDEC7B_RS01175 or ECDEC7B_RS03615 or ECDEC7B_RS28770 or ECDEC7B_RS0126595 or WP_000325993.1 or ECDEC7B_RS0125755 or WP_071782192.1) and unknown gene and ECDEC7B_RS17965 and ECDEC7B_RS05480 and unknown gene and (ECDEC7B_RS05475 or WP_000059111.1) and unknown gene and ECDEC7B_RS08770 and ECDEC7B_RS11655 and unknown gene

3. Protein biosynthesis
   -> Protein biosynthesis  (cytosol)
   Genes: ECDEC7B_RS18975 and ECDEC7B_RS07485 and ECDEC7B_RS15135 and unknown gene and ECDEC7B_RS02900 and ECDEC7B_RS07405 and ECDEC7B_RS10720 and ECDEC7B_RS07240 and ECDEC7B_RS07365 and ECDEC7B_RS02895 and ECDEC7B_RS11720 and ECDEC7B_RS02630 and ECDEC7B_RS0125260 and (ECDEC7B_RS21920 or ECDEC7B_RS07460) and ECDEC7B_RS06170 and ECDEC7B_RS22725 and ECDEC7B_RS07425 and ECDEC7B_RS05805 and ECDEC7B_RS07435 and ECDEC7B_RS07430 and ECDEC7B_RS07375 and ECDEC7B_RS20405 and ECDEC7B_RS04020 and ECDEC7B_RS08020 and ECDEC7B_RS0124100 and ECDEC7B_RS07385 and ECDEC7B_RS07030 and ECDEC7B_RS07420 and ECDEC7B_RS15120 and (ECDEC7B_RS07515 or WP_000004473.1) and ECDEC7B_RS07355 and ECDEC7B_RS07370 and ECDEC7B_RS10735 and ECDEC7B_RS07440 and ECDEC7B_RS22820 and ECDEC7B_RS14335 and ECDEC7B_RS07360 and ECDEC7B_RS07410 and ECDEC7B_RS08025 and ECDEC7B_RS07470 and ECDEC7B_RS11175 and ECDEC7B_RS18715 and ECDEC7B_RS15125 and ECDEC7B_RS07805 and ECDEC7B_RS05470 and ECDEC7B_RS07400 and ECDEC7B_RS08125 and ECDEC7B_RS14290 and (ECDEC7B_RS03270 or ECDEC7B_RS09495) and ECDEC7B_RS07380 and ECDEC7B_RS07415 and ECDEC7B_RS07465 and ECDEC7B_RS0123550 and ECDEC7B_RS23505 and unknown gene and ECDEC7B_RS05800 and ECDEC7B_RS02905 and ECDEC7B_RS07390 and ECDEC7B_RS04030 and ECDEC7B_RS10455 and ECDEC7B_RS08605 and ECDEC7B_RS15115 and ECDEC7B_RS07800 and ECDEC7B_RS20860 and ECDEC7B_RS06165 and ECDEC7B_RS13015 and ECDEC7B_RS07245 and unknown gene and (ECDEC7B_RS04280 or ECDEC7B_RS21915) and ECDEC7B_RS15130 and ECDEC7B_RS07450 and unknown gene and ECDEC7B_RS07475 and ECDEC7B_RS07395 and ECDEC7B_RS15505 and ECDEC7B_RS07445 and ECDEC7B_RS04025

4. RNA transcription
   -> RNA transcription  (cytosol)
   Genes: ECDEC7B_RS10915 and (WP_000239730.1 or ECDEC7B_RS05465) and ECDEC7B_RS12000 and unknown gene and ECDEC7B_RS08650 and (ECDEC7B_RS08595 or WP_000437371.1) and ECDEC7B_RS10730 and ECDEC7B_RS07480 and unknown gene and ECDEC7B_RS04015 and unknown gene and (ECDEC7B_RS08105 or WP_001031057.1) and ECDEC7B_RS04010

Boundary reactions, cytosol, leaves the system: 4-Hydroxy-benzyl alcohol; 5-deoxyribose; 5-Methylthio-D-ribose; S-Adenosyl-4-methylthio-2-oxobutanoate; glycolaldehyde; Hydroquinone; Sodium; Biotin; 5-Deoxyadenosine; glycine betaine; KDO(2)-lipid IV(A) with laurate; [ThiS protein].

Boundary reactions, cytosol, both ways: 4,5-dihydroxy-2,3-pentanedione; Produced biomass; 5,6-Dimethylbenzimidazole; Sulfur; Thiocarboxy-[ThiS protein].

Boundary reactions, extracellular space, both ways: 1,5-Diaminopentane; 1-hydroxy S-ibuprofen; 1-hydroxy S-ibuprofen-glucuronide; 1-OH-midazolam-glucuronide; 1-OH-midazolam; 2-Dehydro-3-deoxy-D-gluconate; 2-Demethylmenaquinone 8; 2-hydroxy-atorvastatin-acid / ortho-hydroxy-atorvastatin acid; 2-hydroxy-atorvastatin-acyl-glucuronide; 2-hydroxy-atorvastatin-lactone / ortho-hydroxy-atorvastatin lactone; 2-hydroxy-atorvastatin-lactone-glucuronide; 2-hydroxy-S-ibuprofen; 2-hydroxy S-ibuprofen-glucuronide; 2-Hydroxyphenylacetate; 2-Oxobutanoate; 2-Hydroxycarbamazepine; 2-Hydroxy Carbamazepine Glucuronide; 2-Hydroxymetronidazole; 2-Hydroxymetronidazole Glucuronide; (3,4-dihydroxyphenyl)acetate; L-dopa; 3-hydroxy S-ibuprofen; 3-hydroxy S-ibuprofen-glucuronide; 3-Hydroxyphenylacetate; 3-methoxy-acetaminophen; 3-Hydroxycarbamazepine; 3-Hydroxy Carbamazepine Glucuronide; 3-Hydroxydesloratadine; 3-Hydroxydesloratadine Glucuronide; 3-Hydroxy N-Desethylamiodarone (3-Hydroxy_MDEA) (M8); 3-Hydroxy N-Desethylamiodarone Glucuronide (3-Hydroxy_MDEA_Glc) (M15); 3-Hydroxymorphinan; 3-Hydroxymorphinan O-Glucuronide; 4-Aminobutanoate; 4-Aminobenzoate; 4-Dehydroxytempol; 4-Dehydroxytempol 1-O-Glucuronide; 4-OH-midazolam-glucuronide; (4-hydroxyphenyl)acetaldehyde; 4-Hydroxydiclofenac; 4-Hydroxydiclofenac Glucuronide; 4-Hydroxybenzyl Ketoprofen; 4-Hydroxybenzyl Ketoprofen Glucuronide; 4-Hydroxy Levamisole (M1); 4-Hydroxy Levamisole Glucuronide; 4-Hydroxymethamphetamine; 4-Hydroxymethamphetamine Glucuronide; 4-Hydroxypropanolol; 4-Hydroxypropranolol Glucuronide; 4-Hydroxytriazolam; 4-Hydroxy Triazolam Glucuronide; 4-Hydroxyvoriconazole; 4-Hydroxyvoriconazole Glucuronide; 4-OH-midazolam; 5-Aminosalicylic Acid (Mesalamine); 5-Fluorouracil; 5-Methyltetrahydrofolate; 5-Hydroxy-Sulfapyridine; 5-Hydroxy-Sulfapyridine-O-Glucuronide; 5-hydroxy-fluvastatin; 5-hydroxy-fluvastatin-glucuronide; 6-beta-OH-gliclazide; 6-beta-OH-gliclazide-glucuronide; 6-hydroxy-fluvastatin; 6-hydroxy-fluvastatin-glucuronide; 7-Aminoclonazepam; 7-beta-OH-gliclazide; 7-beta-OH-gliclazide-glucuronide; 7-hydroxy-Efavirenz; 7-hydroxy-Efavirenz Glucuronide; 8,14-Dihydroxyefavirenz; 8,14-Dihydroxyefavirenz Glucuronide; 8-hydroxy-Efavirenz; 8-hydroxy-Efavirenz Glucuronide; chenodeoxycholate; L-cysteate(1-); N-Hydroxylated Phenacetin; N-Hydroxylated Phenacetin Glucuronide; R-6-Hydroxywarfarin; R-6-Hydroxywarfarin Glucuronate; R-7-Hydroxywarfarin; R-7-Hydroxy Warfarin Glucuronate; R-8-Hydroxywarfarin; R-8-Hydroxywarfarin Glucuronate; S-4-Hydroxywarfarin; S-4-Hydroxywarfarin Glucuronate; S-6-Hydroxywarfarin; S-6-Hydroxywarfarin Glucuronate; Acetate; N-Acetyl-5-Aminosalicylic Acid; Acetyl 4-Aminobenzoylglycine; Acetyl 4-Aminobenzoylglycine Glucuronide; Acetoacetate; Acetaldehyde; N-acetyl-D-glucosamine; N-Acetylisoniazid; acetaminophen/ paracetamol; Acetaminophen Glucuronide; Acetaminophen glucuronide; Adenosine; Adenosylcobalamin; 2-Oxoglutarate; D-alanine; L-alanine; L-alanyl-L-aspartate; L-alanyl-L-glutamine; L-alanyl-L-glutamate; L-alanylglycine; L-alanyl-L-histidine; L-alanyl-L-leucine; L-alanyl-L-threonine; Allantoin; 4-Hydroxyalprazolam; 4-Hydroxyalprazolam Glucuronide; Alpha-Hydroxyalprazolam; Alpha-Hydroxyalprazolam Glucuronide; Desmethylalfentanil (AM14); Desmethylalfentanil Glucuronide (AM14 Glucuronide); AM1c (cyclosporine); AM1c-glucuronide (cyclosporine); N-(4-Hydroxyphenyl)Propanamide (AM5); N-(4-Hydroxyphenyl)Propanamide Glucuronide (AM5 Glucuronide); Desmethylnoralfentanil (AM6); Desmethylnoralfentanil Glucuronide (AM6 Glucuronide); Amiodarone; Carboxylamiodarone (M12); Carboxylamiodarone Glucuronide (M19); Amiodarone Glucuronide (M16); 4-Aminobenzoylglycine; 4-Aminobenzoylglycine Glucuronide; Oxidation Product Of M3 M6; Amantadine M6 Glucuronide; 7-Amino Nitrozepam; L-arabinose; Arbutin; L-arginine; L-asparagine; arsenite; arsenate; L-aspartate; atorvastatin-acid; atorvastatin-acyl-glucuronide / G2; atorvastatin-ether-glucuronide -G1; atorvastatin-lactone; atorvastatin-lactone-ether-glucuronide / G3; (Bis-(P-Hydroxyphenyl)-Pyridyl-2-Methane; Bis-(P-Hydroxy-Phenyl)-Pyridyl-2-Methane Glucuronide; BILR 355; BILR M10; BILR M12.

Boundary reactions, extracellular space, both ways: BILR M14; BILR M15; BILR M16; BILR M7; Bosentan; Bosentan Glucuronide; Biotin; Butyrate; butanesulfonate; benzoate; Benzoic Acid Glucuronide; Benzamide; calcium(2+); S-carboxy ibuprofen; S-carboxy ibuprofen glucuronide; Cob(I)alamin; Cob(II)alamin; Carbamazepine; Carbamazepine Glucuronide; Cadmium; CD6168; CD6168 Glucuronide; L-cysteinylglycine; Chloramphenicol; Chloramphenicol 3-Glucuronide; Choline; Cholate; Citrate; Chloride; Celecoxib; Carboxycelecoxib; Carboxycelecoxib Glucuronide; Celecoxib Glucuronide; Clopidogrel Carboxylic Acid; Clopidogrel Acyl-Beta-D-Glucuronide; Carbon dioxide; Co2+; L-Carnitine; cerivastatin-M1; cerivastatin-M23; cytosine; crotonobetaine; Cu2+; cerivastatin-M1-glucuronide; cerivastatin-M23-glucuronide; Cyanate; Cytidine; Clonazepam; Deaminated Amiodarone (M5); Deaminated Amiodarone Glucuronide (M14); 2-deoxyadenosine; Diclofenac; Diclofenac Acyl Glucuronide; deoxycholic acid; Deoxycytidine; Di-N-Desethylamiodarone (DDEA); Di-N-Desethylamiodarone Glucuronide Conjugate (DDEA_Glc); Desmethylastemizole; Desmethylastemozole Glucuronide; Gemcitabine; 2,2-Difluorodeoxyuridine; glycochenodeoxycholate; Deoxyguanosine; 2,3-dihydroxicinnamic acid; 3-(2,3-Dihydroxyphenyl)propanoate; Diacetyl; Digoxin; Digoxin 16-Glucuronide; Deoxyinosine; Deleobuvir; Deleobuvir Glucuronide; Dimethylamine; Dimethyl sulfide; Dimethyl sulfoxide; 5-O-Desmethyl Donepezil; 6-O-Desmethyldonepezil; Donepezil Metabolite M11; Donepezil Metabolite M12; Donepezil Metabolite M13; Donepezil Metabolite M14; Donepezil Metabolite M9; Etravarine Dihydroxylated (M4, M5, M6); Etravarine Dihydroxylated Glucuronide; Dihydroxyvoriconazole; Dihydroxyvoriconazole Glucuronide; Dopamine; 2-deoxy-D-ribose; Deoxyuridine; Dextrorphan; Dextrorphan O-Glucuronide; Efavirenz; Efavirenz Glucuronide; Eltrombopag; Eltrombopag Glucuronide (M2); Eltrombopag M3 (Glucuronide Conjugate); Eltrombopag M4 (Glucuronide Conjugate); Estradiol c; 17beta-estradiol 3-glucosiduronic acid; Estriol c; 16-Glucuronide-estriol; Estrone cytosol; estrone 3-glucosiduronic acid; Ethanolamine; ethanesulfonate; Ethanol; Ezetimibe; Ezetimibe Glucuronide; formaldehyde; 5-Fluorocytosine; Fe2+; Fe3+; Ferrichrome; Folate; Formate; D-Fructose; D-Fructuronate; L-Fucose 1-phosphate; Fumarate; fluvastatin; fluvstatin-glucuronide; des-isopropyl-dihydro-fluvastatin-tetranor; des-isopropyl-dihydro-fluvastatin-tetranor-glucuronide; D-Glucose 6-phosphate; D-Galactose; D-Galactarate; D-Galactonate; galactitol; D-Galacturonate; D-Glucosamine; gamma-butyrobetaine; glycocholate; glucuronide-conjugate of 3-methoxy-acetaminophen; D-glucose; D-gluconate; D-glucarate(2-); D-glucuronate; L-glutamine; Galantamine; Galantamine Glucuronide; L-glutamate; Glycine; Glycyl-L-asparagine; Glycyl-L-aspartate; glycine betaine; Glycerol; Glycerol 3-phosphate; glycolate; Gly-Cys; Glycyl-L-glutamine; Glycyl-L-glutamate.

Boundary reactions, extracellular space, both ways: Glycylleucine; Glycyl-L-methionine; Glycylphenylalanine; Glycylproline; Glycyl-L-tyrosine; Gemfibrozil; Gemfibrozil 1-O-Beta-Glucuronide; Gemfibrozil M1 (4-Ring Hydroxylated Metabolite); Gemfibrozil M2 (Benzyl Alcohol Metabolite); Gemfibrozil M3 (Benzoic Acid Metabolite); M3 Glucuronide; M2 Glucuronide; M1 Glucuronide; Guanosine; glucuronide-thiomethyl-acetaminophen conjugate; proton; Hydrogen; Water; Hexadecanoate (n-C16:0); hexanesulfonate; Hg2+; L-histidine; Hesperetin; Hesperetin 3,7-Diglucuronide; Hesperetin 3-O-Glucuronide (Aglycone Of Hesperidin); Hesperetin 3-O-Sulfate; Hesperetin 3-O-Glucuronide 7-Sulfate; Hesperetin 7-O-Glucuronide (Aglycone Of Hesperidin); Hesperetin 7-O-Sulfate; Hesperetin 7-O-Glucuronide 3-Sulfate; Hypoxanthine; ibuprofen-S; ibuprofen acyl glucuronide; L-Idonate; L-isoleucine; Indomethacin; Indomethacin Glucuronide; indole-3-acetate; Indole; Inosine; Indinavir; Indanyl Glucuronide M1; Isethionic acid; Isoniazid; Isosorbide 5-Mononitrate; Isosorbide 5-Mononitrate 2-Beta-D-Glucuronide; potassium; Ketoprofen (2-(3-Benzoylphenyl)Propionic Acid); Ketoprofen Glucuronide; D-lactate; L-lactate; Lactulose; Lactose; L-leucine; Losartan-E3174/ losartan-M6; Losartan; Losartan-N1-glucuronide; Losartan-M4 (glucuronide derivative); Losartan-N2-glucuronide / Losartan-M7; L-lysine; L-malate; Maltose; Maltohexaose; maltotriose; D-Mannose; D-Mannose 6-phosphate; mannotriose (beta-1,4); Midazolam; Midazolam Glucuronide; Midazolam-Glucuronide; Melibiose; methanol; D-Methionine; L-methionine; L-methionyl-L-alanine; L-methionine-R-sulfoxide; L-Methionine Sulfoxide; magnesium; Misonidazole; Misonidazole Glucuronide; Mn2+; D-Mannitol; 3-(n-Morpholino)Propanesulfonic Acid; Menaquinone 7; Menaquinone 8; Morphine; Morphine 3-Glucuronide; Morphine 6-Glucuronide; methanesulfonate; Metronidazole; Metronidazole Beta-D-Glucuronide; Sodium; Nicotinate; Nicotinamide; Nitrosochloramphenicol; Ammonium; NMN; Nitrite; Nitrate; Nisoldipine (M5); Nisoldipine (M5) Glucuronide; Norverapamil; Norverapamil Glucuronide; Nitrazepam, Benzalin, Neozepam; O2; octadecanoate (n-C18:0); O-Desmethylepigalantamine; O-Desmethylepigalantamine Glucuronide; O-Desmethylgalantamine; O-Desmethylgalantamine Glucuronide; Etravarine Monohydroxylated (M1, M2, M3); Etravarine Monohydroxylated Glucuronide (M7); P-Hydroxyphenobarbital; Phenobarbital O-Glucuronide; Ornithine; oxalate(2-); phenylacetate; Lead; p-Cresol; L-phenylalanine; Protoheme; p-hydroxyphenylpropionic acid; 3-(3-Hydroxyphenyl)Propionate Glucuronide; Phenacetin Glucuronide; hydrogenphosphate; Pimelate; (R)-Pantothenate; Propionate; Diphosphate; Phenylpropanoate; L-proline; Probenecid; Probenecid Acyl Beta-D-Glucuronide; Prontosil; Prontosil Glucuronide; Propranolol; Propranolol Glucuronide; Paroxetine Mi; Paroxetine Mii; Paroxetine Mii Glucuronide; Paroxetine Mi Glucuronide; Putrescine; pitavastatin; pitavastatin-glucuronide; pravastatin; pravastatin glucuronide; Pyridoxamine; Pyridoxal; Pyridoxine; R406.

Boundary reactions, extracellular space, both ways: Lactam N-Glucuronide Of R406; R529; Glucuronide R529; R788 (Fostamatinib); Regorafenib; regorafenib-N-ß-glucuronide; Repaglinide; Repaglinide Acyl-Beta-D-Glucuronide; D-ribose; Riboflavin; L-Rhamnose; SKF 104557 (N-Despropyl Ropinirole); SKF 104557 Carbamyl Glucuronide; SKF 96990; SKF 96990 Glucuronide; Hydroxy Ropinirole; SKF 89124 Glucuronide; rosuvastatin; rosuvastatin-glucuronide; Salicin; Sb-611855 (Intermediate Of M3); Sb_Y (Intermediate Of M4); D-glucitol; SCH 488128; SCH 57871; SCH 57871 Glucuronide; selenate; selenite; D-serine; L-serine; Nw 1689 (N-Dealkylated Safinamide); Nw 1689 Acyl Glucuronide; Sulfathiazole; Sulfathiazole Glucuronide; Siroheme; simvastatin-acyl-glucuronide; 2-Sulfamoylacetylphenol; 2-Sulfamoylacetylphenol Glucuronide; simvastatin dihydroxy acid form; SN-38; SN38 glucuronide; sulfate; Spermidine; Sulfinpyrazone; Sulfinpyrazone Glucuronide; Sulfinpyrazone Sulfone; Sulfinpyrazone Sulfone Glucuronide; Sitagliptin; Sitagliptin M3 (Ether Glucuronide Conjugate Of A Hydroxylated Derivative); Sitagliptin M4 (N-Carbomyl Glucuronide Conjugate); Stachyose; Succinate; Sucrose; sulfoacetate; D-Tagaturonate; N-(2-Methyl-3-Chlorophenyl)-Anthranilic Acid; Taurine; taurocholate; taurochenodeoxycholate; Taurodeoxycholic acid; Troglitazone; Troglitazone Glucuronide; 5,6,7,8-Tetrahydrofolate; Thiamin; L-threonine; thiomethyl-sulphoxide-conjugate-acetaminophen; Thymidine; Tolfenamic Acid; Tolfenamic Acid 1A; Tolfenamic Acid 1B; Tolfenamic Acid 1X; Tolfenamic Acid 2; Tolfenamic Acid 2A; Tolfenamic Acid 3; Tolfenamic Acid 4; N-(2-Hydroxymethyl-3-Chlorophenyl)-Anthranilic Acid; N-(2-Hydroxymethyl-3-Chloro-4-Hydroxyphenyl)-Anthranilic Acid; N-(2-Formyl-3-Chlorophenyl) Anthranilic Acid; N-(2-Methyl-3- Chloro-4-Hydroxyphenyl)-Anthranilic Acid; Tolfenamic Acid M4A; N-(2-Methyl-3-Chloro-5-Hydroxyphenyl)-Anthranilic Acid; Tolfenamic Acid M5A; Tolfenamic Acid M5B; N-(2-Carboxy-3-Chlorophenyl)-Anthranilic Acid; N-(2-Methyl-3-Chloro-4-Metoxyphenyl)-Anthranilic Acid; Telmisartan; Telmisartan Glucuronide; trimethylamine; thiomethyl-conjugate-acetaminophen; Trimethylamine N-oxide; Tolcapone; Tolcapone N-Acetyl Amino Metabolite; Tolcapone N-Acetyl Amino Glucuronide; Tolcapone Amine Derivative; Tolcapone Amine Glucuronide; Tolcapone 3-Beta-D-Glucuronide; Tempol 1-O-Glucuronide And 4-O-Glucoside; Tempol 4-O-Glucoside; Tempol 4-O-Glucuronide; Tempol Hydroxylamine; Trehalose; L-tryptophan; thiomethyl-sulphoxide-acetaminophen-glucuronide; thiosulfate(2-); tetradecanoate (n-C14:0); L-tyrosine; uracil; Uridine; L-valine; Xanthine; xanthosine; aldehydo-D-xylose; Zinc.

Subsystem: Exchange/demand reaction